halo_keggmodel_10 (Halo-GEM), a genome-scale metabolic model of an organism that the file does not name: subsystems with one or two reactions

Atrazine degradation
1. Urea amidohydrolase (R00131), EC 3.5.1.5
   H2O + Urea ⇌ CO2 + 2 Ammonia  (system)
   Genes: g1696 or g1697 or g1698
   Note: Included by getKEGGModelFromOrganism (using HMMs)
2. Urea:carbon-dioxide ligase (ADP-forming) (R00774), EC 6.3.4.6
   ATP + Urea + HCO3- ⇌ ADP + Orthophosphate + Urea-1-carboxylate  (system)
   Genes: g1534
   Note: Included by getKEGGModelFromOrganism (using HMMs)

Neomycin, kanamycin and gentamicin biosynthesis
1. ATP:D-glucose 6-phosphotransferase (R00299), EC 2.7.1.1, 2.7.1.2
   ATP + D-Glucose ⇌ ADP + D-Glucose 6-phosphate  (system)
   Genes: g3433
   Note: Included by getKEGGModelFromOrganism (using HMMs)

D-Alanine metabolism
1. alanine racemase (R00401), EC 5.1.1.1
   L-Alanine ⇌ D-Alanine  (system)
   Genes: g0995 or g0499
   Note: Included by getKEGGModelFromOrganism (using HMMs)
2. D-alanine:D-alanine ligase (ADP-forming) (R01150), EC 6.3.2.4
   ATP + 2 D-Alanine ⇌ ADP + Orthophosphate + D-Alanyl-D-alanine  (system)
   Genes: g0353
   Note: Included by getKEGGModelFromOrganism (using HMMs)

Aflatoxin biosynthesis
1. acetyl-CoA:carbon-dioxide ligase (ADP-forming) (R00742), EC 6.4.1.2
   ATP + Acetyl-CoA + HCO3- ⇌ ADP + Orthophosphate + Malonyl-CoA  (system)
   Genes: g0255 or g0079 or g0078 or g2476 or g3638
   Note: Included by getKEGGModelFromOrganism (using HMMs)

Zeatin biosynthesis
1. delta2-isopentenyl-diphosphate:tRNA isopentenyltransferase (R01122), EC 2.5.1.75
   tRNA + Dimethylallyl diphosphate ⇌ Diphosphate + tRNA containing 6-isopentenyladenosine  (system)
   Genes: g0431
   Note: Included by getKEGGModelFromOrganism (using HMMs)

Flavonoid biosynthesis
1. S-Adenosyl-L-methionine:caffeoyl-CoA 3-O-methyltransferase (R01942), EC 2.1.1.104
   S-Adenosyl-L-methionine + Caffeoyl-CoA ⇌ S-Adenosyl-L-homocysteine + Feruloyl-CoA  (system)
   Genes: g0207 or g0213
   Note: Included by getKEGGModelFromOrganism (using HMMs)

Stilbenoid, diarylheptanoid and gingerol biosynthesis
1. S-Adenosyl-L-methionine:caffeoyl-CoA 3-O-methyltransferase (R01942), EC 2.1.1.104
   S-Adenosyl-L-methionine + Caffeoyl-CoA ⇌ S-Adenosyl-L-homocysteine + Feruloyl-CoA  (system)
   Genes: g0207 or g0213
   Note: Included by getKEGGModelFromOrganism (using HMMs)

Acarbose and validamycin biosynthesis
1. dTTP:alpha-D-glucose-1-phosphate thymidylyltransferase (R02328), EC 2.7.7.24
   D-Glucose 1-phosphate + dTTP ⇌ Diphosphate + dTDP-glucose  (system)
   Genes: g0541 or g0572
   Note: Included by getKEGGModelFromOrganism (using HMMs)
2. dTDPglucose 4,6-hydro-lyase (R06513), EC 4.2.1.46
   dTDP-glucose ⇌ H2O + dTDP-4-oxo-6-deoxy-D-glucose  (system)
   Genes: g0574
   Note: Included by getKEGGModelFromOrganism (using HMMs)

Benzoxazinoid biosynthesis
1. (1S,2R)-1-C-(indol-3-yl)glycerol 3-phosphate D-glyceraldehyde-3-phosphate-lyase (R02340), EC 4.1.2.8, 4.2.1.20
   Indoleglycerol phosphate ⇌ D-Glyceraldehyde 3-phosphate + Indole  (system)
   Genes: g0783 or g3637 or g0784 or g3636
   Note: Included by getKEGGModelFromOrganism (using HMMs)

Furfural degradation
1. 2-furoate:CoA ligase (AMP-forming) (R02986), EC 6.2.1.31
   ATP + CoA + 2-Furoate ⇌ Diphosphate + AMP + 2-Furoyl-CoA  (system)
   Genes: g3296
   Note: Included by getKEGGModelFromOrganism (using HMMs)

Steroid biosynthesis
1. S-Adenosyl-L-methionine:zymosterol C-methyltransferase (R04427), EC 2.1.1.41
   S-Adenosyl-L-methionine + Zymosterol ⇌ S-Adenosyl-L-homocysteine + Fecosterol  (system)
   Genes: g0258
   Note: Included by getKEGGModelFromOrganism (using HMMs)
2. rxn07312 (R07481), EC 2.1.1.41
   S-Adenosyl-L-methionine + Cycloartenol ⇌ S-Adenosyl-L-homocysteine + 24-Methylenecycloartanol  (system)
   Genes: g0258
   Note: Included by getKEGGModelFromOrganism (using HMMs)

Clavulanic acid biosynthesis
1. clavulanate:NADP+ oxidoreductase (R05471)
   NADPH + H+ + Clavulanate-9-aldehyde ⇌ NADP+ + Clavulanic acid  (system)
   Genes: g2857
   Note: Included by getKEGGModelFromOrganism (using HMMs)

Staurosporine biosynthesis
1. S-adenosyl-L-methionine:3'-demethylstaurosporine O-methyltransferase (R05757), EC 2.1.1.139
   S-Adenosyl-L-methionine + 3'-Demethylstaurosporine ⇌ S-Adenosyl-L-homocysteine + Staurosporine  (system)
   Genes: g0258 or g2081
   Note: Included by getKEGGModelFromOrganism (using HMMs)

Glycosphingolipid biosynthesis - globo and isoglobo series
1. R05963_c (R05963), EC 3.2.1.52
   H2O + Globoside (G00094) ⇌ N-Acetyl-D-galactosamine + Globotriaosylceramide  (system)
   Genes: g3682
   Note: Included by getKEGGModelFromOrganism (using HMMs)

Glycosphingolipid biosynthesis - ganglio series
1. N-Acetyl-D-galactosaminyl-(N-acetylneuraminyl)-D-galactosyl-D- (R06004), EC 3.2.1.52
   H2O + GM2 ⇌ N-Acetyl-D-galactosamine + GM3 (G00108)  (system)
   Genes: g3047
   Note: Included by getKEGGModelFromOrganism (using HMMs)

Penicillin and cephalosporin biosynthesis
1. Penicillin hydrolase (R06363), EC 3.5.2.6
   H2O + Penicillin ⇌ Penicilloic acid  (system)
   Genes: g0645 or g0512 or g0514 or g3618 or g1372 or g3565
   Note: Included by getKEGGModelFromOrganism (using HMMs)

Biosynthesis of ansamycins
1. sedoheptulose-7-phosphate:D-glyceraldehyde-3-phosphate glycolaldehydetransferase; (R06590), EC 2.2.1.1
   D-Ribose 5-phosphate + Aminofructose 6-phosphate ⇌ Sedoheptulose 7-phosphate + Iminoerythrose 4-phosphate  (system)
   Genes: g1982
   Note: Included by getKEGGModelFromOrganism (using HMMs)
2. UDP-glucose:N-demethylansamitocin-P-3 beta-D-glucosyltransferase (R09857), EC 2.4.1.-
   UDP-glucose + N-Demethylansamitocin P-3 ⇌ UDP + Ansamitocinoside P-3  (system)
   Genes: g2408
   Note: Included by getKEGGModelFromOrganism (using HMMs)

Linoleic acid metabolism
1. phosphatidylcholine 2-acylhydrolase (R07064), EC 3.1.1.4
   H2O + Phosphatidylcholine ⇌ Linoleate + 1-Acyl-sn-glycero-3-phosphocholine  (system)
   Genes: g3182
   Note: Included by getKEGGModelFromOrganism (using HMMs)

Biosynthesis of enediyne antibiotics
1. acyl-CoA:malonyl-CoA C-acyltransferase (decarboxylating, oxoacyl-reducing, thioester-hydrolysing and cyclizing) (R07253), EC 2.3.1.165
   NADPH + Acetyl-CoA + H+ + 3 Malonyl-CoA ⇌ H2O + NADP+ + 4 CoA + 3 CO2 + 6-Methylsalicylate  (system)
   Genes: g0532
   Note: Included by getKEGGModelFromOrganism (using HMMs)
2. malonyl-CoA:acetyl-CoA malonyltransferase (2-hydroxy-5-methyl-1-naphthoic acid forming) (R11125), EC 2.3.1.237
   2 NADPH + Acetyl-CoA + 2 H+ + 5 Malonyl-CoA ⇌ 3 H2O + 2 NADP+ + 6 CoA + 5 CO2 + 2-Hydroxy-5-methyl-1-naphthoate  (system)
   Genes: g0532
   Note: Included by getKEGGModelFromOrganism (using HMMs)

Ether lipid metabolism
1. plasmenylethanolamine 2-acylhydrolase (R07379), EC 3.1.1.4
   H2O + O-1-Alk-1-enyl-2-acyl-sn-glycero-3-phosphoethanolamine ⇌ Carboxylate + 1-(1-Alkenyl)-sn-glycero-3-phosphoethanolamine  (system)
   Genes: g3182
   Note: Included by getKEGGModelFromOrganism (using HMMs)
2. plasmanylcholine 2-acylhydrolase (R07387), EC 3.1.1.4
   H2O + 1-Radyl-2-acyl-sn-glycero-3-phosphocholine ⇌ Carboxylate + 1-Organyl-2-lyso-sn-glycero-3-phosphocholine  (system)
   Genes: g3182
   Note: Included by getKEGGModelFromOrganism (using HMMs)

Insect hormone biosynthesis
1. farnesal:NAD+ oxidoreductase (R08146), EC 1.2.1.3
   H2O + NAD+ + 2-trans,6-trans-Farnesal → NADH + H+ + Farnesoic acid  (system)
   Genes: g1006
   Note: Included by getKEGGModelFromOrganism (using HMMs)

Other types of O-glycan biosynthesis
1. R09304, EC 2.4.1.255
   [Protein]-L-serine + UDP-N-acetyl-D-glucosamine ⇌ UDP (G10619) + G12573  (system)
   Genes: g1353
   Note: Included by getKEGGModelFromOrganism (using HMMs)

Various types of N-glycan biosynthesis
1. R11316, EC 3.2.1.52
   H2O + G13056 ⇌ N-Acetyl-D-glucosamine + G10665  (system)
   Genes: g3047
   Note: Included by getKEGGModelFromOrganism (using HMMs)

Monoterpenoid biosynthesis
1. rxn11611 (R04578)
   1,6,6-Trimethyl-2,7-dioxabicyclo[3.2.2]nonan-3-one ⇌ 4,5-Dihydro-5,5-dimethyl-4-(3-oxobutyl)furan-2(3H)-one  (system)
   Note: Included by getKEGGModelFromOrganism (using HMMs). Spontaneous reaction